One subsystem of AGORA2 Escherichia coli MP020980 1, a genome-scale metabolic model of Escherichia coli MP020980 1, version 2.01: 5 reactions and 8 genes.

reaction | equation | compartment | EC | gene rule | PMID
Propanoate:CoA ligase (AMP-forming) irreversible | ATP + proton + Propionate => Propinol adenylate + Diphosphate | cytosol | - | WP_000078239.1 or ECMP0209801_RS26205 | -
Propinol Adenylate:Coa Ligase (AMP-Forming) Ec:6.2.1.17 Ec:6.2.1.1 | Propinol adenylate + Coenzyme A <=> AMP + proton + Propanoyl-CoA | cytosol | 6.2.1.17 | WP_000078239.1 or ECMP0209801_RS26205 | -
ATP:(R)-Glycerate 3-Phosphotransferase Ec:2.7.1.31 | ATP + D-glycerate => 3-Phospho-D-glycerate + ADP + proton | cytosol | 2.7.1.31 | (WP_000706356.1 or ECMP0209801_RS05410) or (ECMP0209801_RS11605 or WP_000789751.1 or ECMP0209801_RS16040) | -
Isocitrate:NADP+ Oxidoreductase (Decarboxylating) Ec:1.1.1.42 | Isocitrate + Nicotinamide adenine dinucleotide phosphate <=> oxalatosuccinate(3-) + proton + Nicotinamide adenine dinucleotide phosphate - reduced | cytosol | 1.1.1.42 | ECMP0209801_RS09080 | -
Oxalosuccinate:NADP+ Oxidoreductase (Decarboxylating) Ec:1.1.1.42 | oxalatosuccinate(3-) + proton => 2-Oxoglutarate + Carbon dioxide | cytosol | 1.1.1.42 | ECMP0209801_RS09080 | -

Genes: ECMP0209801_RS09080, WP_000078239.1, ECMP0209801_RS26205, WP_000706356.1, ECMP0209801_RS05410, ECMP0209801_RS11605, WP_000789751.1, ECMP0209801_RS16040

Subsystem: Unassigned